28188.26 (emmamglass/PATHGENN): Porphyrin and chlorophyll metabolism
Organism: Capnocytophaga canimorsus
16 reactions and 19 genes.
The model file names no subsystems; reactions are grouped by the subsystem or pathway that their identifiers have in BiGG, VMH, KEGG or MetaCyc, so a group may be only a fragment of its pathway.
Gene identifiers with a prefix, such as pth:PTH_0951, appear to be sequence matches in KEGG and can belong to other species.

1. S-Adenosyl-L-Methionine:Cobalt-Precorrin-5B (C1)-Methyltransferase (rxn07587_c), EC 2.1.1.195
   Cobalt-precorrin 5B + S-Adenosyl-L-methionine <-> Cobalt-precorrin 6 + S-Adenosyl-homocysteine + H+  (cytosol)
   Genes: pth:PTH_0951

2. S-adenosyl-L-methionine:precorrin-4 C11 methyltransferase (rxn03514_c), EC 2.1.1.133
   Precorrin 4 + S-Adenosyl-L-methionine <-> Precorrin 5 + S-Adenosyl-homocysteine + H+  (cytosol)
   Genes: baci:B1NLA3E_01925

3. Precorrin-4 C11-Methyltransferase (rxn30072_c), EC 2.1.1.133
   Cobalt-precorrin 4 + S-Adenosyl-L-methionine <-> Cobalt-precorrin 5 + S-Adenosyl-homocysteine  (cytosol)
   Genes: baci:B1NLA3E_01925

4. RXN-10642 (rxn35415_c), EC 4.1.1.37
   UroporphyrinogenI + 4 H+ -> CoproporphyrinogenI + 4 CO2  (cytosol)
   Genes: ccm:Ccan_20670

5. (S)-4-Amino-5-oxopentanoate 4,5-aminomutase (rxn38136_c), EC 5.4.3.8
   L-Glutamate1-semialdehyde <-> 5-Aminolevulinate  (cytosol)
   Genes: ccm:Ccan_18510

6. 5-Aminolevulinate hydro-lyase(adding 5-aminolevulinate and (rxn28081_c), EC 4.2.1.24
   2 5-Aminolevulinate -> Porphobilinogen + 2 H2O + H+  (cytosol)
   Genes: ccm:Ccan_03850

7. (4-[2-carboxyethyl]-3-[carboxymethyl]pyrrol-2-yl)methyltransferase (hydrolysing) (rxn30743_c), EC 2.5.1.61, 4.3.1.8
   H2O + 4 Porphobilinogen -> 4 NH3 + Hydroxymethylbilane  (cytosol)
   Genes: ccm:Ccan_03340

8. Hydroxymethylbilane hydro-lyase(cyclizing) (rxn31104_c), EC 4.2.1.75
   Hydroxymethylbilane <-> H2O + UroporphyrinogenIII  (cytosol)
   Genes: ccm:Ccan_03160 or ccm:Ccan_04760

9. Uroporphyrinogen Iii Decarboxylase (rxn27432_c), EC 4.1.1.37
   4 H+ + UroporphyrinogenIII -> 4 CO2 + CoproporphyrinogenIII  (cytosol)
   Genes: ccm:Ccan_20670

10. Coproporphyrinogen-Iii:S-Adenosyl-L-Methionine Oxidoreductase(Decarboxylating) (rxn32318_c), EC 1.3.98.3, 1.3.99.22
   CoproporphyrinogenIII + 2 S-Adenosyl-L-methionine <-> ProtoporphyrinogenIX + 2 5'-Deoxyadenosine + 2 CO2 + 2 L-Methionine  (cytosol)
   Genes: ccm:Ccan_13450 or ccm:Ccan_05530

11. protoporphyrinogen IX:menaquinone oxidoreductase (rxn16331_c), EC 1.3.5.3
   ProtoporphyrinogenIX + 3 mql7 <-> Protoporphyrin + 3 Menaquinol  (cytosol)
   Genes: ccm:Ccan_20620

12. FCLT (rxn30378_c), EC 4.99.1.1
   Protoporphyrin + Fe2+ <-> Heme + 2 H+  (cytosol)
   Genes: ccm:Ccan_20610

13. Heme O Biosynthesis (rxn38143_c), EC 2.5.1.-
   H2O + Heme + Farnesyldiphosphate <-> hemeO + PPi + H+  (cytosol)
   Genes: ccm:Ccan_00990

14. Magnesium-protoporphyrin IX chelatase (rxn38539_c), EC 6.6.1.1
   Mg + H2O + ATP + Protoporphyrin <-> Mg-protoporphyrin IX + ADP + Phosphate + 3 H+  (cytosol)
   Genes: paut:Pdca_14000 or slp:Slip_2058 or fva:FV113G1_31810 or mka:MK0192

15. Anaerobic Cobalt Chelatase (rxn37661_c), EC 4.99.1.3
   Co2+ + Sirohydrochlorin <-> Cobalt-precorrin 2 + 2 H+  (cytosol)
   Genes: kal:KALB_1452

16. CobT (rxn38087_c), EC 2.4.2.21
   Dimethylbenzimidazole + Nicotinate ribonucleotide <-> alpha-Ribazole 5'-phosphate + H+ + Niacin  (cytosol)
   Genes: bpsa:BBU_1201